585530.3 (emmamglass/ProbioticsAndWomensHealth): One carbon pool by folate
Organism: Brevibacterium mcbrellneri ATCC 49030
9 reactions and 13 genes.
The model file names no subsystems; reactions are grouped by the subsystem or pathway that their identifiers have in BiGG, VMH, KEGG or MetaCyc, so a group may be only a fragment of its pathway.
Identifiers like blut:EW640_12255 are KEGG genes, often of other species, which seem to stand in for this genome's matching genes.

reaction | equation | compartment | EC | gene rule | PMID
RXN-6321 | 5-Formyltetrahydrofolate + H+ → H2O + 5-10-Methenyltetrahydrofolate | cytosol | 2.1.2.10 | blut:EW640_12255 or hezz:EO776_03045 | -
Methenyltetrahydrofolate Cyclohydrolase | H+ + 10-Formyltetrahydrofolate ⇌ 5-10-Methenyltetrahydrofolate + H2O | cytosol | 3.5.4.9 | pbk:Back11_04660 or ido:I598_1447 | -
Methylenetetrahydrofolate Dehydrogenase (Nadp+) | NADPH + 5-10-Methenyltetrahydrofolate ⇌ NADP + 5-10-Methylenetetrahydrofolate | cytosol | 1.5.1.5 | pbk:Back11_04660 or ido:I598_1447 | -
5-Methyltetrahydrofolate:Nad+ Oxidoreductase | NADH + H+ + 5-10-Methylenetetrahydrofolate ⇌ 5-Methyltetrahydrofolate + NAD | cytosol | 1.5.1.20 | blut:EW640_10750 | -
5,10-methylenetetrahydrofolate reductase (FADH)-(NADP) | NADPH + H+ + 5-10-Methylenetetrahydrofolate ⇌ NADP + 5-Methyltetrahydrofolate | cytosol | 1.5.1.20 | blut:EW640_10750 | -
N2-Formyl-N1-(5-phospho-D-ribosyl)glycinamide formyltransferase | N-Formyl-GAR + 2 H+ + Tetrahydrofolate ⇌ GAR + H2O + 5-10-Methenyltetrahydrofolate | cytosol | 2.1.2.2 | bri:FDF13_07710 | -
5-Formyltetrahydrofolate Cyclo-Ligase | ATP + 5-Formyltetrahydrofolate → ADP + Phosphate + 5-10-Methenyltetrahydrofolate | cytosol | 6.3.3.2 | bly:A2T55_14585 | -
Formate--Tetrahydrofolate Ligase | ATP + Formate + Tetrahydrofolate ⇌ ADP + Phosphate + 10-Formyltetrahydrofolate | cytosol | 6.3.4.3 | asac:ATHSA_0965 or blut:EW640_07350 | -
10-Formyltetrahydrofolate:L-methionyl-tRNA N-formyltransferase | L-Methionyl-tRNA + 10-Formyltetrahydrofolate ⇌ N-Formylmethionyl-tRNA + H+ + Tetrahydrofolate | cytosol | 2.1.2.9 | blut:EW640_02750 or thep:DYI95_004580 or exm:U719_10860 or ccg:CCASEI_11780 | -